Pyruvate metabolism in Burkholderia cenocepacia (strain HI2424)
Subsystem of Path2Models BMID000000141155, a genome-scale metabolic model of Burkholderia cenocepacia (strain HI2424). It holds 44 reactions and 119 genes.
The model assigns no subsystems; reactions are grouped by the KEGG pathway of their KEGG reaction, so a group may be only a fragment of its pathway. Arrows are two-way because the pipeline did not curate directions.

1. Acetyl-CoA:acetyl-CoA C-acetyltransferase (MNXR341_i), EC 2.3.1.16, 2.3.1.9
   CoA + acetoacetyl-CoA(4-) ⇌ 2 acetyl-CoA(4-)  (intracellular)
   Genes: Bcen2424_0542 or Bcen2424_1790 or Bcen2424_1904 or Bcen2424_2772 or Bcen2424_5368 or Bcen2424_6232 or Bcen2424_6276
   KEGG R00238

2. acetyl-CoA:enzyme N6-(dihydrolipoyl)lysine S-acetyltransferase (MNXR15075_i), EC 2.3.1.12
   dihydrolipoylprotein + acetyl-CoA(4-) ⇌ CoA + [Dihydrolipoyllysine-residue acetyltransferase] S-acetyldihydrolipoyllysine  (intracellular)
   Genes: Bcen2424_1837 or Bcen2424_2136 or Bcen2424_3246 or Bcen2424_1246 or Bcen2424_1510 or Bcen2424_1838 or Bcen2424_1839 or Bcen2424_2135 or Bcen2424_2137 or Bcen2424_3245 or Bcen2424_3247
   KEGG R02569

3. R03270 (MNXR59470_i), EC 1.2.4.1
   H(+) + [Dihydrolipoyllysine-residue acetyltransferase] S-acetyldihydrolipoyllysine + Thiamine diphosphate ⇌ 2-Hydroxyethyl-ThPP + Enzyme N6-(lipoyl)lysine  (intracellular)
   Genes: Bcen2424_1838 or Bcen2424_1839 or Bcen2424_2137 or Bcen2424_3245 or Bcen2424_1246 or Bcen2424_1510 or Bcen2424_1837 or Bcen2424_2135 or Bcen2424_2136 or Bcen2424_3246 or Bcen2424_3247
   KEGG R03270

4. pyruvate:thiamin diphosphate acetaldehydetransferase (decarboxylating) (MNXR59103_i), EC 1.2.4.1, 2.2.1.6, 4.1.1.1
   H(+) + H(+) + pyruvate + Thiamine diphosphate ⇌ CO(2) + 2-Hydroxyethyl-ThPP  (intracellular)
   Genes: Bcen2424_1838 or Bcen2424_1839 or Bcen2424_2137 or Bcen2424_3245 or Bcen2424_0138 or Bcen2424_2264 or Bcen2424_2265 or Bcen2424_3782 or Bcen2424_6310 or Bcen2424_6728 or Bcen2424_1246 or Bcen2424_1510 or Bcen2424_1837 or Bcen2424_2135 or Bcen2424_2136 or Bcen2424_3246 or Bcen2424_3247 or MetaCyc_GHR7_3448_MONOMER or MetaCyc_GHR7_1886_MONOMER or MetaCyc_GHR7_2195_MONOMER
   KEGG R00014

5. GTP:oxaloacetate carboxy-lyase (adding GTP;phosphoenolpyruvate-forming) (MNXR55831_i), EC 4.1.1.32
   H(+) + oxaloacetate + GTP ⇌ CO(2) + GDP(2-) + phosphoenolpyruvate  (intracellular)
   Genes: Bcen2424_4445 or Bcen2424_2426 or MetaCyc_GHR7_4519_MONOMER
   KEGG R00431

6. ITP:oxaloacetate carboxy-lyase (adding ITP; phosphoenolpyruvate-forming) (MNXR57656_i), EC 4.1.1.32, 4.1.1.49
   H(+) + CO(2) + phosphoenolpyruvate + IDP ⇌ ITP(3-) + oxaloacetate  (intracellular)
   Genes: Bcen2424_4445 or Bcen2424_2426
   KEGG R00726

7. (S)-malate:NAD+ oxidoreductase (MNXR3464_i), EC 1.1.1.299, 1.1.1.37, 1.1.1.38
   H(+) + NADH(2-) + oxaloacetate ⇌ NAD(+) + (S)-malate  (intracellular)
   Genes: Bcen2424_3932 or MetaCyc_GHR7_4006_MONOMER
   KEGG R00342

8. (S)-malate hydro-lyase (fumarate-forming) (MNXR2338_i), EC 4.2.1.2
   H2O + fumarate(2-) ⇌ (S)-malate  (intracellular)
   Genes: Bcen2424_1090 or Bcen2424_2194 or MetaCyc_GHR7_1121_MONOMER
   KEGG R01082

9. (S)-Malate:NADP+ oxidoreductase(oxaloacetate-decarboxylating) (MNXR3471_i), EC 1.1.1.38, 1.1.1.39, 1.1.1.40, 4.1.1.3
   CO(2) + pyruvate + NADPH ⇌ NADP(+) + (S)-malate  (intracellular)
   Genes: Bcen2424_0318 or Bcen2424_0631 or Bcen2424_3496 or MetaCyc_GHR7_4210_MONOMER or MetaCyc_GHR7_3568_MONOMER or MetaCyc_GHR7_324_MONOMER
   KEGG R00216

10. (S)-Malate:(acceptor) oxidoreductase (MNXR59231_i), EC 1.1.5.4, 1.1.99.16
   H(+) + FAD + (S)-malate ⇌ H(+) + FADH2 + oxaloacetate  (intracellular)
   Genes: Bcen2424_3168
   KEGG R01257

11. phosphate:oxaloacetate carboxy-lyase (adding phosphate;phosphoenolpyruvate-forming) (MNXR4381_i), EC 4.1.1.31
   H(+) + oxaloacetate + phosphate ⇌ CO(2) + H2O + phosphoenolpyruvate  (intracellular)
   Genes: Bcen2424_2426 or Bcen2424_4445
   KEGG R00345

12. pyruvate:ubiquinone oxidoreductase (MNXR35807_i), EC 1.2.5.1
   H2O + pyruvate + Ubiquinone ⇌ CO(2) + acetate + Ubiquinol  (intracellular)
   Genes: Bcen2424_3376 or Bcen2424_6540
   KEGG R03145

13. Acetaldehyde:NAD+ oxidoreductase (MNXR657_i), EC 1.17.1.4, 1.2.1.18, 1.2.1.19, 1.2.1.21, 1.2.1.22, 1.2.1.24, 1.2.1.28, 1.2.1.3, 1.2.1.31, 1.2.1.32, 1.2.1.36, 1.2.1.39, 1.2.1.41, 1.2.1.46, 1.2.1.47, 1.2.1.48, 1.2.1.5, 1.2.1.69, 1.2.1.8, 1.5.1.12
   H2O + acetaldehyde + NAD(+) ⇌ 2 H(+) + NADH(2-) + acetate  (intracellular)
   Genes: Bcen2424_0134 or Bcen2424_2418 or Bcen2424_3141 or Bcen2424_3783 or Bcen2424_5270 or Bcen2424_5904 or MetaCyc_GHR7_6121_MONOMER or MetaCyc_GHR7_6174_MONOMER or MetaCyc_GHR7_6756_MONOMER or MetaCyc_GHR7_6799_MONOMER or MetaCyc_GHR7_6805_MONOMER or MetaCyc_GHR7_3534_MONOMER or MetaCyc_GHR7_3856_MONOMER or MetaCyc_GHR7_4211_MONOMER or MetaCyc_GHR7_5345_MONOMER or MetaCyc_GHR7_5375_MONOMER or MetaCyc_GHR7_5401_MONOMER or MetaCyc_GHR7_5715_MONOMER or MetaCyc_GHR7_1804_MONOMER or MetaCyc_GHR7_2652_MONOMER or MetaCyc_GHR7_3143_MONOMER or MetaCyc_GHR7_3214_MONOMER
   KEGG R00710

14. ATP:acetate phosphotransferase (MNXR390_i), EC 2.7.2.1, 2.7.2.15
   acetyl phosphate(2-) + ADP ⇌ acetate + ATP  (intracellular)
   Genes: Bcen2424_4871 or MetaCyc_GHR7_4945_MONOMER
   KEGG R00315

15. Acetyl-CoA hydrolase (MNXR429_i), EC 3.1.2.1
   H2O + acetyl-CoA(4-) ⇌ H(+) + CoA + acetate  (intracellular)
   Genes: Bcen2424_4126 or MetaCyc_GHR7_4200_MONOMER
   KEGG R00227

16. ATP:acetate adenylyltransferase (MNXR56306_i), EC 6.2.1.1
   H(+) + acetate + ATP ⇌ diphosphate(3-) + acetyl AMP  (intracellular)
   Genes: Bcen2424_1316 or Bcen2424_2191 or Bcen2424_4962 or Bcen2424_5130 or Bcen2424_6230 or Bcen2424_6401
   KEGG R00316

17. acetyl adenylate:CoA acetyltransferase (MNXR56276_i), EC 6.2.1.1
   H(+) + AMP + acetyl-CoA(4-) ⇌ CoA + acetyl AMP  (intracellular)
   Genes: Bcen2424_1316 or Bcen2424_2191 or Bcen2424_4962 or Bcen2424_5130 or Bcen2424_6230 or Bcen2424_6401
   KEGG R00236

18. diphosphate:acetate phosphotransferase (MNXR8294_i), EC 2.7.2.12
   acetyl phosphate(2-) + phosphate ⇌ diphosphate(3-) + acetate  (intracellular)
   Genes: Bcen2424_4871
   KEGG R00320

19. Acetaldehyde:NADP+ oxidoreductase (MNXR658_i), EC 1.2.1.3, 1.2.1.4, 1.2.1.5
   H2O + NADP(+) + acetaldehyde ⇌ 2 H(+) + acetate + NADPH  (intracellular)
   Genes: Bcen2424_0134 or Bcen2424_2418 or Bcen2424_3141 or Bcen2424_3783 or Bcen2424_5270 or Bcen2424_5904
   KEGG R00711

20. Acetyl phosphate phosphohydrolase (MNXR461_i), EC 3.6.1.7
   H2O + acetyl phosphate(2-) ⇌ H(+) + acetate + phosphate  (intracellular)
   Genes: Bcen2424_5548
   KEGG R00317

21. Acetate:CoA ligase (ADP-forming) (MNXR9724_i), EC 6.2.1.13
   CoA + acetate + ATP ⇌ acetyl-CoA(4-) + ADP + phosphate  (intracellular)
   Genes: Bcen2424_1316 or Bcen2424_2191 or Bcen2424_4962 or Bcen2424_5130 or Bcen2424_6230 or Bcen2424_6401
   KEGG R00229

22. acetyl-CoA:3-methyl-2-oxobutanoate C-acetyltransferase (thioester-hydrolysing, carboxymethyl-forming) (MNXR3135_i), EC 2.3.3.13, 4.1.3.12
   H2O + acetyl-CoA(4-) + 3-methyl-2-oxobutanoate ⇌ H(+) + CoA + (2S)-2-isopropylmalate(2-)  (intracellular)
   Genes: Bcen2424_2259 or Bcen2424_2812 or Bcen2424_3179 or MetaCyc_GHR7_3252_MONOMER or MetaCyc_GHR7_2326_MONOMER or MetaCyc_GHR7_2884_MONOMER
   KEGG R01213

23. acetyl-CoA:phosphate acetyltransferase (MNXR4502_i), EC 2.3.1.8
   CoA + acetyl phosphate(2-) ⇌ acetyl-CoA(4-) + phosphate  (intracellular)
   Genes: Bcen2424_4872 or MetaCyc_GHR7_4946_MONOMER
   KEGG R00230

24. acetyl-CoA:glyoxylate C-acetyltransferase (thioester-hydrolysing, carboxymethyl-forming) (MNXR3388_i), EC 2.3.3.9, 4.1.3.2
   H2O + acetyl-CoA(4-) + glyoxylate ⇌ H(+) + CoA + (S)-malate  (intracellular)
   Genes: Bcen2424_2052 or Bcen2424_5669 or MetaCyc_GHR7_5749_MONOMER or MetaCyc_GHR7_2102_MONOMER
   KEGG R00472

25. (S)-malate:NAD+ oxidoreductase (decarboxylating) (MNXR3470_i), EC 1.1.1.38, 1.1.1.39, 1.1.1.40, 4.1.1.3
   NAD(+) + (S)-malate ⇌ NADH(2-) + CO(2) + pyruvate  (intracellular)
   Genes: Bcen2424_0318 or Bcen2424_0631 or Bcen2424_3496 or MetaCyc_GHR7_653_MONOMER or MetaCyc_GHR7_4210_MONOMER
   KEGG R00214

26. pyruvate:ferredoxin 2-oxidoreductase (CoA-acetylating) (MNXR56605_i), EC 1.2.7.-, 1.2.7.1
   H(+) + CO(2) + reduced ferredoxin + acetyl-CoA(4-) ⇌ CoA + oxidized ferredoxin + pyruvate  (intracellular)
   Genes: Bcen2424_1246 or Bcen2424_1510 or Bcen2424_1837 or Bcen2424_1838 or Bcen2424_1839 or Bcen2424_2135 or Bcen2424_2136 or Bcen2424_2137 or Bcen2424_3245 or Bcen2424_3246 or Bcen2424_3247
   KEGG R01196

27. ATP:pyruvate 2-O-phosphotransferase (MNXR4545_i), EC 2.7.1.40
   pyruvate + ATP ⇌ H(+) + ADP + phosphoenolpyruvate  (intracellular)
   Genes: Bcen2424_2627 or Bcen2424_1815 or Bcen2424_2002 or MetaCyc_GHR7_2697_MONOMER
   KEGG R00200

28. ATP:pyruvate,water phosphotransferase (MNXR4414_i), EC 2.7.9.2
   H2O + pyruvate + ATP ⇌ 2 H(+) + AMP + phosphoenolpyruvate + phosphate  (intracellular)
   Genes: Bcen2424_2002 or Bcen2424_2627 or MetaCyc_GHR7_2052_MONOMER
   KEGG R00199

29. NTP:pyruvate O2-phosphotransferase (MNXR15015_i), EC 2.7.1.40
   pyruvate + ribonucleoside triphosphate ⇌ ribonucleoside diphosphate + phosphoenolpyruvate  (intracellular)
   Genes: Bcen2424_2627 or Bcen2424_2002
   KEGG R02320

30. ATP:oxaloacetate carboxy-lyase (transphosphorylating;phosphoenolpyruvate-forming) (MNXR4383_i), EC 4.1.1.49
   CO(2) + ADP + phosphoenolpyruvate ⇌ ATP + oxaloacetate  (intracellular)
   Genes: Bcen2424_2426 or Bcen2424_4445
   KEGG R00341

31. (S)-malate:NADP+ oxidoreductase (MNXR3468_i), EC 1.1.1.299, 1.1.1.82
   H(+) + oxaloacetate + NADPH ⇌ NADP(+) + (S)-malate  (intracellular)
   Genes: Bcen2424_3932 or MetaCyc_GHR7_4210_MONOMER
   KEGG R00343

32. Pyruvate:carbon-dioxide ligase (ADP-forming) (MNXR4112_i), EC 6.4.1.1
   pyruvate + ATP + bicarbonate ⇌ H(+) + oxaloacetate + ADP + phosphate  (intracellular)
   Genes: MetaCyc_GHR7_626_MONOMER
   KEGG R00344

33. (R)-Lactate:NAD+ oxidoreductase (MNXR3212_i), EC 1.1.1.28
   H(+) + NADH(2-) + pyruvate ⇌ (R)-lactate + NAD(+)  (intracellular)
   Genes: Bcen2424_0825 or MetaCyc_GHR7_849_MONOMER
   KEGG R00704

34. (R)-Lactate:ferricytochrome-c 2-oxidoreductase (MNXR1397_i), EC 1.1.2.4
   2 H(+) + pyruvate + 2 ferrocytochrome c ⇌ 2 ferricytochrome c + (R)-lactate  (intracellular)
   Genes: Bcen2424_0735
   KEGG R00197

35. (R)-S-Lactoylglutathione hydrolase (MNXR2772_i), EC 3.1.2.6
   H(+) + (R)-lactate + glutathione ⇌ (R)-S-lactoylglutathionate(1-) + H2O  (intracellular)
   Genes: Bcen2424_1287 or MetaCyc_GHR7_1324_MONOMER
   KEGG R01736

36. (R)-S-Lactoylglutathione methylglyoxal-lyase (isomerizing) (MNXR3231_i), EC 4.4.1.5
   methylglyoxal + glutathione ⇌ (R)-S-lactoylglutathionate(1-)  (intracellular)
   Genes: Bcen2424_2706 or MetaCyc_GHR7_2777_MONOMER
   KEGG R02530

37. enzyme N6-(dihydrolipoyl)lysine:NAD+ oxidoreductase (MNXR60456_i), EC 1.8.1.4
   H(+) + NADH(2-) + Enzyme N6-(lipoyl)lysine ⇌ dihydrolipoylprotein + NAD(+)  (intracellular)
   Genes: Bcen2424_1246 or Bcen2424_1510 or Bcen2424_2135 or Bcen2424_3247 or Bcen2424_1508 or Bcen2424_1509 or Bcen2424_1243 or Bcen2424_1244 or Bcen2424_1245 or Bcen2424_1837 or Bcen2424_1838 or Bcen2424_1839 or Bcen2424_2136 or Bcen2424_2137 or Bcen2424_3245 or Bcen2424_3246
   KEGG R07618

38. (R)-Lactaldehyde:NAD+ oxidoreductase (MNXR646_i), EC 1.1.1.21, 1.1.1.78, 1.1.1.79
   H(+) + NADH(2-) + methylglyoxal ⇌ NAD(+) + (R)-lactaldehyde  (intracellular)
   Genes: Bcen2424_2958 or Bcen2424_6684
   KEGG R02527

39. (S)-lactaldehyde:NAD+ oxidoreductase (MNXR3204_i), EC 1.2.1.-, 1.2.1.21, 1.2.1.22
   H2O + (S)-lactaldehyde + NAD(+) ⇌ 2 H(+) + NADH(2-) + (S)-lactate  (intracellular)
   KEGG R01446

40. (S)-Lactate:NAD+ oxidoreductase (MNXR3215_i), EC 1.1.1.27
   H(+) + NADH(2-) + pyruvate ⇌ (S)-lactate + NAD(+)  (intracellular)
   Genes: MetaCyc_GHR7_4210_MONOMER
   KEGG R00703

41. acetaldehyde:NAD+ oxidoreductase (CoA-acetylating) (MNXR353_i), EC 1.2.1.10
   H(+) + NADH(2-) + acetyl-CoA(4-) ⇌ CoA + acetaldehyde + NAD(+)  (intracellular)
   Genes: MetaCyc_GHR7_6121_MONOMER or MetaCyc_GHR7_6174_MONOMER or MetaCyc_GHR7_6756_MONOMER or MetaCyc_GHR7_6799_MONOMER or MetaCyc_GHR7_6805_MONOMER or MetaCyc_GHR7_3534_MONOMER or MetaCyc_GHR7_3856_MONOMER or MetaCyc_GHR7_4211_MONOMER or MetaCyc_GHR7_5345_MONOMER or MetaCyc_GHR7_5375_MONOMER or MetaCyc_GHR7_5401_MONOMER or MetaCyc_GHR7_5715_MONOMER or MetaCyc_GHR7_1804_MONOMER or MetaCyc_GHR7_2652_MONOMER or MetaCyc_GHR7_3143_MONOMER or MetaCyc_GHR7_3214_MONOMER
   KEGG R00228

42. Acetyl-CoA:formate C-acetyltransferase (MNXR4175_i), EC 1.97.1.4, 2.3.1.54
   CoA + pyruvate ⇌ acetyl-CoA(4-) + formate  (intracellular)
   Genes: Bcen2424_1246 or Bcen2424_1510 or Bcen2424_1837 or Bcen2424_1838 or Bcen2424_1839 or Bcen2424_2135 or Bcen2424_2136 or Bcen2424_2137 or Bcen2424_3245 or Bcen2424_3246 or Bcen2424_3247
   KEGG R00212

43. Acetyl-CoA:carbon-dioxide ligase (ADP-forming) (MNXR358_i), EC 6.4.1.2
   H(+) + malonyl-CoA(5-) + ADP + phosphate ⇌ acetyl-CoA(4-) + ATP + bicarbonate  (intracellular)
   Genes: Bcen2424_0604 or Bcen2424_0605 or Bcen2424_2076 or Bcen2424_3961
   KEGG R00742

44. Succinate:ubiquinone oxidoreductase (MNXR35686_i), EC 1.3.5.1
   succinate(2-) + Ubiquinone ⇌ Ubiquinol + fumarate(2-)  (intracellular)
   Genes: Bcen2424_3934 or Bcen2424_3935 or Bcen2424_3936 or Bcen2424_3937 or Bcen2424_6506
   KEGG R02164

Genes: Bcen2424_0134, Bcen2424_2418, Bcen2424_3141, Bcen2424_3783, Bcen2424_5270, Bcen2424_5904, MetaCyc_GHR7_6121_MONOMER, MetaCyc_GHR7_6174_MONOMER, MetaCyc_GHR7_6756_MONOMER, MetaCyc_GHR7_6799_MONOMER, MetaCyc_GHR7_6805_MONOMER, MetaCyc_GHR7_3534_MONOMER, MetaCyc_GHR7_3856_MONOMER, MetaCyc_GHR7_4211_MONOMER, MetaCyc_GHR7_5345_MONOMER, MetaCyc_GHR7_5375_MONOMER, MetaCyc_GHR7_5401_MONOMER, MetaCyc_GHR7_5715_MONOMER, MetaCyc_GHR7_1804_MONOMER, MetaCyc_GHR7_2652_MONOMER, MetaCyc_GHR7_3143_MONOMER, MetaCyc_GHR7_3214_MONOMER, Bcen2424_1838, Bcen2424_1839, Bcen2424_2137, Bcen2424_3245, Bcen2424_0138, Bcen2424_2264, Bcen2424_2265, Bcen2424_3782, Bcen2424_6310, Bcen2424_6728, Bcen2424_1246, Bcen2424_1510, Bcen2424_1837, Bcen2424_2135, Bcen2424_2136, Bcen2424_3246, Bcen2424_3247, MetaCyc_GHR7_3448_MONOMER, MetaCyc_GHR7_1886_MONOMER, MetaCyc_GHR7_2195_MONOMER, Bcen2424_2627, Bcen2424_1815, Bcen2424_2002, MetaCyc_GHR7_2697_MONOMER, Bcen2424_1508, Bcen2424_1509, Bcen2424_1243, Bcen2424_1244, Bcen2424_1245, Bcen2424_4445, Bcen2424_2426, MetaCyc_GHR7_4519_MONOMER, Bcen2424_1090, Bcen2424_2194, MetaCyc_GHR7_1121_MONOMER, Bcen2424_3932, MetaCyc_GHR7_4006_MONOMER, Bcen2424_0542, Bcen2424_1790, Bcen2424_1904, Bcen2424_2772, Bcen2424_5368, Bcen2424_6232, Bcen2424_6276, Bcen2424_2259, Bcen2424_2812, Bcen2424_3179, MetaCyc_GHR7_3252_MONOMER, MetaCyc_GHR7_2326_MONOMER, MetaCyc_GHR7_2884_MONOMER, Bcen2424_4872, MetaCyc_GHR7_4946_MONOMER, Bcen2424_4871, MetaCyc_GHR7_4945_MONOMER, MetaCyc_GHR7_2052_MONOMER, Bcen2424_2706, MetaCyc_GHR7_2777_MONOMER, Bcen2424_0825, MetaCyc_GHR7_849_MONOMER, Bcen2424_0735, Bcen2424_1287, MetaCyc_GHR7_1324_MONOMER, Bcen2424_0318, Bcen2424_0631, Bcen2424_3496, MetaCyc_GHR7_4210_MONOMER, MetaCyc_GHR7_3568_MONOMER, MetaCyc_GHR7_324_MONOMER, Bcen2424_3168, Bcen2424_2052, Bcen2424_5669, MetaCyc_GHR7_5749_MONOMER, MetaCyc_GHR7_2102_MONOMER, Bcen2424_3376, Bcen2424_6540, Bcen2424_1316, Bcen2424_2191, Bcen2424_4962, Bcen2424_5130, Bcen2424_6230, Bcen2424_6401, Bcen2424_4126, MetaCyc_GHR7_4200_MONOMER, Bcen2424_0604, Bcen2424_0605, Bcen2424_2076, Bcen2424_3961, Bcen2424_2958, Bcen2424_6684, Bcen2424_5548, MetaCyc_GHR7_653_MONOMER, Bcen2424_3934, Bcen2424_3935, Bcen2424_3936, Bcen2424_3937, Bcen2424_6506, MetaCyc_GHR7_626_MONOMER